AGORA2 Blautia torques ERR2221189: Reactions with no subsystem
Organism: Blautia torques ERR2221189
5 reactions and 7 genes.

1. ATP synthase (four protons for one ATP) (ATPS4), EC 3.6.3.14
   ADP [cytosol] + 4 H+ [extracellular space] + phosphate [cytosol] => ATP [cytosol] + H2O [cytosol] + 3 H+ [cytosol]
   Genes: ERR2221189.contigs.RAST.CDS.1487 and ERR2221189.contigs.RAST.CDS.1488 and unknown gene and ERR2221189.contigs.RAST.CDS.1485 and unknown gene and ERR2221189.contigs.RAST.CDS.1486 and ERR2221189.contigs.RAST.CDS.1484 and unknown genes

2. hydrogen:ferredoxin oxidoreductase (HYD4), EC 1.12.7.2
   Reduced ferredoxin => Oxidized ferredoxin + Hydrogen  (cytosol)

3. nitrite Reductase (NADH) (NTRIR2x), EC 1.7.1.15
   5 H+ + 3 NADH + Nitrite => 2 H2O + 3 NAD+ + Ammonium  (cytosol)
   Genes: ERR2221189.contigs.RAST.CDS.2185 or ERR2221189.contigs.RAST.CDS.2186

4. Nitrite reductase (NADP) (NTRIR2y), EC 1.7.1.4
   5 H+ + 3 NADPH + Nitrite => 2 H2O + 3 NADP+ + Ammonium  (cytosol)
   Genes: ERR2221189.contigs.RAST.CDS.2185 or ERR2221189.contigs.RAST.CDS.2186

5. bio1
   0.0030965 10-Formyltetrahydrofolate + 0.0030965 2-Demethylmenaquinone 8 + 0.0030965 5-Methyltetrahydrofolate + 0.0030965 acyl carrier protein + 0.025011 Peptidoglycan polymer (n subunits) + 0.0030965 Adenosylcobalamin + 0.42793 L-alanine + 0.0030965 S-Adenosyl-L-methionine + 0.2467 L-arginine + 0.20083 L-asparagine + 0.20083 L-aspartate + 40.1102 ATP + 0.0030965 calcium(2+) + 0.0030965 Chloride + 0.010648 cardiolipin (tetraoctadecanoyl, n-C18:0) + 0.010648 cardiolipin (14-methyl-hexadecanoyl, anteiso-C17) + 0.010648 cardiolipin (15-methyl-hexadecanoyl, iso-C17) + 0.0030965 CoA + 0.0030965 Co2+ + 0.084104 CTP + 0.0030965 Cu2+ + 0.076147 L-cysteine + 0.018662 dATP + 0.013383 dCTP + 0.013383 dGTP + DNA replication + 0.018662 dTTP + 0.0030965 FAD + 0.0030965 Fe2+ + 0.0030965 Fe3+ + 0.21909 L-glutamine + 0.21909 L-glutamate + 0.50987 Glycine + 0.001806 glycerol teichoic acid (n=45), linked, unsubstituted + 0.001806 glycerol teichoic acid (n=45), linked, D-ala substituted + 0.001806 glycerol teichoic acid (n=45), linked, glucose substituted + 0.0030965 Reduced glutathione + 0.13541 GTP + 35.5403 H2O + 0.079264 L-histidine + 0.2418 L-isoleucine + 0.0030965 potassium + 0.37539 L-leucine + 0.28544 L-lysine + 0.1278 L-methionine + 0.0030965 magnesium + 0.0030965 Mn2+ + 0.0030965 Menaquinone 8 + 0.0030965 NAD+ + 0.0030965 NADP+ + 0.010648 phosphatidylethanolamine (dioctadecanoyl, n-C18:0) + 0.010648 Phosphatidylethanolamine (14-methyl-hexadecanoyl, anteiso-C17) + 0.010648 Phosphatidylethanolamine (15-methyl-hexadecanoyl, iso-C17) + 0.010648 Phosphatidylglycerol (dioctadecanoyl, n-C18:0) + 0.010648 Phosphatidylglycerol (14-methyl-hexadecanoyl, anteiso-C17) + 0.010648 Phosphatidylglycerol (15-methyl-hexadecanoyl, iso-C17) + 0.15452 L-phenylalanine + 0.0030965 Protoheme + 0.18435 L-proline + Protein biosynthesis + 0.0030965 Putrescine + 0.0030965 Pyridoxal 5-phosphate + 0.0030965 Ubiquinone-8 + 0.0030965 Riboflavin + RNA transcription + 0.17946 L-serine + 0.0030965 Siroheme + 0.0030965 sulfate + 0.0030965 Spermidine + 0.001885 minor teichoic acid (acetylgalactosamine glucose phosphate, n=30) + 0.0030965 5,6,7,8-Tetrahydrofolate + 0.0030965 Thiamine diphosphate + 0.21107 L-threonine + 0.047202 L-tryptophan + 0.12068 L-tyrosine + 0.025011 Undecaprenyl diphosphate + 0.090832 UTP + 0.35223 L-valine + 0.0030965 Zinc => 0.025011 Peptidoglycan polymer (n-1 subunits) + 40 ADP + 0.0030965 apoprotein + Produced biomass + 0.0030965 Cobinamide + 0.0030965 5,6-Dimethylbenzimidazole + 40 H+ + 39.9969 phosphate + 0.48461 Diphosphate  (cytosol)

Genes: ERR2221189.contigs.RAST.CDS.1487, ERR2221189.contigs.RAST.CDS.1488, ERR2221189.contigs.RAST.CDS.1485, ERR2221189.contigs.RAST.CDS.1486, ERR2221189.contigs.RAST.CDS.1484, ERR2221189.contigs.RAST.CDS.2185, ERR2221189.contigs.RAST.CDS.2186